One subsystem of AGORA2 Clostridium botulinum B1 str Okra, a genome-scale metabolic model of Clostridium botulinum B1 str Okra, version 2.01: 5 reactions and 18 genes.

1. S-Alkyl-L-cysteine S-oxide alkyl-sulfenate-lyase
   S-Alkyl-L-cysteine S-oxide <=> 2-aminoacrylic acid + Alkyl sulfenate  (cytosol)
   Genes: WP_003402759.1 or CLD_RS07390 or CLD_RS09765 or WP_003405553.1

2. 2-mercaptoethanesulfonate,acetoacetate:NADP+ oxidoreductase
   Acetoacetate + Coenzyme M + NADP+ <=> CO2 + NADPH + 2-(2-Oxopropylthio)ethanesulfonate  (cytosol)
   Genes: WP_003399565.1 or WP_003399569.1

3. S-Methyl-3-phospho-1-thio-D-glycerate phosphohydrolase
   H2O + S-Methyl-3-phospho-1-thio-D-glycerate <=> H+ + S-Methyl-1-thio-D-glycerate + phosphate  (cytosol)
   Genes: CLD_RS14400 or CLD_RS17440

4. Thioredoxin reductase (EC 1.8.1.9)
   H+ + NADPH + Oxidized thioredoxin <=> NADP+ + Reduced thioredoxin  (cytosol)
   Genes: CLD_RS06560 or WP_003400818.1 or CLD_RS17550 or CLD_RS06535

5. Thiosulfate thiol sulfurtransferase
   2 Reduced glutathione + thiosulfate(2-) <=> Oxidized glutathione + Hydrogen sulfide + Sulfite  (cytosol)
   Genes: CLD_RS06175 or CLD_RS02135 or CLD_RS12990 or CLD_RS18705 or WP_015957649.1 or WP_003398919.1

Subsystem: Sulfur metabolism